Model Exported from COBRA Toolbox (Rimmi-K/chkn26): Vitamin B6 metabolism
Organism: an organism or community that the file does not name
12 reactions and 6 genes.

- O2 + H2O + Pyridoxal => Hydrogen peroxide + 4-pyridoxate in the unknownCompartment10. pyridoxal dehydrogenase, peroxisomal (EC 1.2.3.1), encoded by 424071 or 424072.
- ATP + Pyridoxamine => ADP + H+ + Pyridoxamine 5-phosphate in the unknownCompartment6. pyridoxamine kinase, nuclear (EC 2.7.1.35), encoded by 418549.
- ATP + Pyridoxamine => ADP + H+ + Pyridoxamine 5-phosphate in the cytosol. pyridoxamine kinase (EC 2.7.1.35), encoded by 418549.
- H2O + O2 + Pyridoxamine 5-phosphate => Hydrogen peroxide + Ammonium + Pyridoxal 5-phosphate in the cytosol. pyridoxamine 5'-phosphate oxidase (EC 1.4.3.5), encoded by 100857383.
- H2O + Pyridoxal 5-phosphate => phosphate + Pyridoxal in the cytosol. Pyridoxal 5-phosphate phosphatase (EC 3.1.3.74), encoded by 771207 or 424160.
- ATP + Pyridoxal => ADP + H+ + Pyridoxal 5-phosphate in the cytosol. pyridoxal kinase (EC 2.7.1.35), encoded by 418549.
- H2O + O2 + Pyridoxamine <=> Hydrogen peroxide + Ammonium + Pyridoxal in the cytosol. Pyridoxamine:oxygen oxidoreductase (deaminating) Vitamin B6 metabolism EC:1.4.3.5, encoded by 100857383.
- O2 + Pyridoxine <=> Hydrogen peroxide + Pyridoxal in the cytosol. Pyridoxine:oxygen oxidoreductase (deaminating) Vitamin B6 metabolism EC:1.1.3.12 (EC 1.4.3.5), encoded by 100857383.
- H2O + Pyridoxamine 5-phosphate => phosphate + Pyridoxamine in the cytosol. hypothetical enyme (EC 2.7.1.35), encoded by 418549.
- H2O + Pyridoxine 5-phosphate => phosphate + Pyridoxine in the cytosol. Pyridoxine 5-phosphate phosphatase (EC 3.1.3.74), encoded by 771207 or 424160.
- ATP + Pyridoxine => ADP + H+ + Pyridoxine 5-phosphate in the cytosol. pyridoxine kinase (EC 2.7.1.35), encoded by 418549.
- O2 + Pyridoxine 5-phosphate => Hydrogen peroxide + Pyridoxal 5-phosphate in the cytosol. pyridoxine 5'-phosphate oxidase (EC 1.4.3.5), encoded by 100857383.